A KEGG organism pathway
Organism: Escherichia coli B REL606 (Prokaryotes > Bacteria > Enterobacteria > Escherichia)
The steps and any description are KEGG's general ones. This genome's genes are matched to them by orthology.

## Genes
* mfd (ECB_01110): transcription-repair coupling factor [K03723; EC 5.6.2.4]
* uvrA (ECB_03930): excinuclease ABC subunit A [K03701]
* uvrB (ECB_00746): excinuclease ABC subunit B [K03702]
* uvrC (ECB_01878): excinuclease ABC subunit C [K03703]
* uvrD (ECB_03689): DNA-dependent ATPase I and helicase II [K03657; EC 5.6.2.4]
* polA (ECB_03749): DNA polymerase I [K02335; EC 2.7.7.7]
* ligA (ECB_02311): NAD-dependent DNA ligase LigA [K01972; EC 6.5.1.2]
* yicF (ECB_03504): NAD-dependent DNA ligase LigB [K01972; EC 6.5.1.2]

This pathway is Nucleotide excision repair - Escherichia coli B REL606.
KEGG pathway ebr03420
Class: Genetic Information Processing > Replication and repair
